Fatty acid oxidation in Klebsiella oxytoca 10 5245
Subsystem of AGORA2 Klebsiella oxytoca 10 5245, a genome-scale metabolic model of Klebsiella oxytoca 10 5245, version 2.01. It holds 8 reactions and 14 genes.
Reactions are grouped by the subsystem they have in other AGORA2 strains.

- Acetyl-CoA + Butanoyl-CoA <-> 3-Oxohexanoyl-CoA + CoA in the cytoplasm. acetyl-CoA C-acyltransferase (butanoyl-CoA) (r) (EC 2.3.1.16), encoded by HMPREF9689_RS12345 or HMPREF9689_RS03045 or HMPREF9689_RS09225 or HMPREF9689_RS08980 or HMPREF9689_RS09225 or HMPREF9689_RS08980 or HMPREF9689_RS18845 or HMPREF9689_RS16400 or HMPREF9689_RS03045 or HMPREF9689_RS12345.
- Acetyl-CoA + Hexanoyl-CoA (n-C6:0CoA) <-> 3-Oxooctanoyl-CoA + CoA in the cytoplasm. acetyl-CoA C-acyltransferase (hexanoyl-CoA) (r) (EC 2.3.1.16), encoded by HMPREF9689_RS09225 or HMPREF9689_RS08980 or HMPREF9689_RS03045 or HMPREF9689_RS12345.
- Acetyl-CoA + Octanoyl-CoA (n-C8:0CoA) <-> 3-Oxodecanoyl-CoA + CoA in the cytoplasm. acetyl-CoA C-acyltransferase (octanoyl-CoA) (r) (EC 2.3.1.16), encoded by HMPREF9689_RS12345 or HMPREF9689_RS08980 or HMPREF9689_RS09225 or HMPREF9689_RS03045.
- Acetyl-CoA + Decanoyl-CoA (n-C10:0CoA) <-> 3-Oxododecanoyl-CoA + CoA in the cytoplasm. acetyl-CoA C-acyltransferase (decanoyl-CoA) (r) (EC 2.3.1.16), encoded by HMPREF9689_RS09225 or HMPREF9689_RS08980 or HMPREF9689_RS03045 or HMPREF9689_RS12345.
- Acetyl-CoA + Dodecanoyl-CoA (n-C12:0CoA) <-> 3-Oxotetradecanoyl-CoA + CoA in the cytoplasm. acetyl-CoA C-acyltransferase (dodecanoyl-CoA) (r) (EC 2.3.1.16), encoded by HMPREF9689_RS09225 or HMPREF9689_RS08980 or HMPREF9689_RS03045 or HMPREF9689_RS12345.
- Acetyl-CoA + Tetradecanoyl-CoA (n-C14:0CoA) <-> 3-oxopalmitoyl-CoA(4-) + CoA in the cytoplasm. acetyl-CoA C-acyltransferase (tetradecanoyl-CoA) (r) (EC 2.3.1.16), encoded by HMPREF9689_RS03045 or HMPREF9689_RS09225 or HMPREF9689_RS08980 or HMPREF9689_RS12345.
- acyl carrier protein + Acetyl-CoA <-> Acetyl-ACP + CoA in the cytoplasm. Acetyl Coenzyme A Acp Transacylase (EC 2.3.1.38), encoded by HMPREF9689_RS20455 and (HMPREF9689_RS20435 or HMPREF9689_RS24970 or HMPREF9689_RS10230).
- acyl carrier protein + Malonyl-CoA <-> CoA + Malonyl-[acyl-carrier protein] in the cytoplasm. Malonyl Coenzyme A-Acp Transacylase (EC 2.3.1.85), encoded by HMPREF9689_RS24930 or HMPREF9689_RS24965 or HMPREF9689_RS20450 or HMPREF9689_RS16465.

Genes: HMPREF9689_RS12345, HMPREF9689_RS03045, HMPREF9689_RS09225, HMPREF9689_RS08980, HMPREF9689_RS18845, HMPREF9689_RS16400, HMPREF9689_RS20455, HMPREF9689_RS20435, HMPREF9689_RS24970, HMPREF9689_RS10230, HMPREF9689_RS24930, HMPREF9689_RS24965, HMPREF9689_RS20450, HMPREF9689_RS16465